Listeria_monocytogenes_J0161_FSL_R2_499 (opencobra/cobratoolbox): Glycolysis/gluconeogenesis
Organism: Listeria monocytogenes J0161
30 reactions and 38 genes.

reaction | equation | compartment | EC | gene rule | PMID
6-phospho-beta-glucosidase | H2O + Salicin 6-phosphate → 2-(Hydroxymethyl)phenol + D-Glucose 6-phosphate | cytosol | 3.2.1.86 | 393130.11.peg.579 or 393130.11.peg.19 or 393130.11.peg.278 or 393130.11.peg.564 or 393130.11.peg.969 or 393130.11.peg.2905 or 393130.11.peg.289 or 393130.11.peg.787 or 393130.11.peg.2895 or 393130.11.peg.331 | -
alpha-D-Glucose 6-phosphate ketol-isomerase | D-Glucose 6-phosphate ⇌ beta-D-glucose 6-phosphate | cytosol | 5.1.3.15, 5.3.1.9 | 393130.11.peg.2427 | -
beta-D-Glucose 6-phosphate ketol-isomerase | beta-D-glucose 6-phosphate ⇌ D-Fructose 6-phosphate | cytosol | 5.3.1.9 | 393130.11.peg.2427 | -
phosphofructokinase | ATP + D-Fructose 6-phosphate → H+ + ADP + D-Fructose 1,6-bisphosphate | cytosol | 2.7.1.11 | 393130.11.peg.1618 | -
fructose-bisphosphate aldolase | D-Fructose 1,6-bisphosphate ⇌ Dihydroxyacetone phosphate + Glyceraldehyde 3-phosphate | cytosol | 4.1.2.13 | 393130.11.peg.2186 or 393130.11.peg.2620 | -
triose-phosphate isomerase | Dihydroxyacetone phosphate ⇌ Glyceraldehyde 3-phosphate | cytosol | 5.3.1.1 | 393130.11.peg.2520 or 393130.11.peg.384 | -
glyceraldehyde-3-phosphate dehydrogenase | phosphate + NAD+ + Glyceraldehyde 3-phosphate ⇌ H+ + NADH + 3-Phospho-D-glyceroyl phosphate | cytosol | 1.2.1.12, 1.2.1.59 | 393130.11.peg.2522 | -
phosphoglycerate kinase | ATP + 3-Phospho-D-glycerate ⇌ ADP + 3-Phospho-D-glyceroyl phosphate | cytosol | 2.7.2.3 | 393130.11.peg.2521 | -
fructose-bisphosphatase | H2O + D-Fructose 1,6-bisphosphate → phosphate + D-Fructose 6-phosphate | cytosol | 3.1.3.11 | 393130.11.peg.880 | -
glucose-6-phosphate isomerase | D-Glucose 6-phosphate ⇌ D-Fructose 6-phosphate | cytosol | 5.3.1.9 | 393130.11.peg.2427 | -
phosphoglucomutase | beta D-Glucose 1-phosphate ⇌ beta-D-glucose 6-phosphate | cytosol | - | 393130.11.peg.2962 | -
phosphoglucomutase | D-Glucose 1-phosphate ⇌ D-Glucose 6-phosphate | cytosol | 5.4.2.2, 5.4.2.5, 5.4.2.8 | - | -
Salicin 6 phosphate glucohydrolase | H2O + Salicin 6-phosphate → 2-(Hydroxymethyl)phenol + beta-D-glucose 6-phosphate | cytosol | - | 393130.11.peg.579 or 393130.11.peg.19 or 393130.11.peg.278 or 393130.11.peg.564 or 393130.11.peg.969 or 393130.11.peg.2905 or 393130.11.peg.289 or 393130.11.peg.787 or 393130.11.peg.2895 or 393130.11.peg.331 | -
Arbutin 6-phosphate glucohydrolase | H2O + Arbutin 6-phosphate → D-Glucose 6-phosphate + Hydroquinone | cytosol | 3.2.1.86 | 393130.11.peg.579 or 393130.11.peg.19 or 393130.11.peg.278 or 393130.11.peg.564 or 393130.11.peg.969 or 393130.11.peg.2905 or 393130.11.peg.289 or 393130.11.peg.787 or 393130.11.peg.2895 or 393130.11.peg.331 | -
Arbutin 6-phosphate glucohydrolase | H2O + Arbutin 6-phosphate → beta-D-glucose 6-phosphate + Hydroquinone | cytosol | - | 393130.11.peg.579 or 393130.11.peg.19 or 393130.11.peg.278 or 393130.11.peg.564 or 393130.11.peg.969 or 393130.11.peg.2905 or 393130.11.peg.289 or 393130.11.peg.787 or 393130.11.peg.2895 or 393130.11.peg.331 | -
alcohol dehydrogenase (ethanol) | NAD+ + ethanol ⇌ H+ + acetaldehyde + NADH | cytosol | 1.1.1.1, 1.1.1.71 | 393130.11.peg.1681 or 393130.11.peg.1212 or 393130.11.peg.821 | -
6-phospho-beta-glucosidase | H2O + 6-Phospho-beta-D-glucosyl-(1,4)-D-glucose → D-Glucose 6-phosphate + D-glucose | cytosol | - | 393130.11.peg.579 or 393130.11.peg.19 or 393130.11.peg.278 or 393130.11.peg.564 or 393130.11.peg.969 or 393130.11.peg.2905 or 393130.11.peg.289 or 393130.11.peg.787 or 393130.11.peg.2895 or 393130.11.peg.331 | -
aldose 1-epimerase (glucose), reversible | beta D-glucose ⇌ D-glucose | cytosol | - | 393130.11.peg.2539 | -
hexokinase (D-glucose:ATP) | ATP + D-glucose → H+ + D-Glucose 6-phosphate + ADP | cytosol | 2.7.1.1, 2.7.1.2 | 393130.11.peg.1383 | -
enolase | D-Glycerate 2-phosphate ⇌ H2O + Phosphoenolpyruvate | cytosol | 4.2.1.11 | 393130.11.peg.2518 | -
pyruvate kinase | H+ + Phosphoenolpyruvate + ADP → ATP + pyruvate | cytosol | 2.7.1.40 | 393130.11.peg.1617 | -
L-lactate dehydrogenase | NAD+ + (S)-lactate ⇌ H+ + NADH + pyruvate | cytosol | 1.1.1.27 | 393130.11.peg.219 or 393130.11.peg.1581 or 393130.11.peg.1712 | -
pyruvate dehydrogenase (lipoamide) | H+ + pyruvate + lipoamide → CO2 + S-Acetyldihydrolipoamide | cytosol | 1.2.4.1 | - | -
pyruvate dehydrogenase (dihydrolipoamide) reversible | CoA + S-Acetyldihydrolipoamide ⇌ dihydrolipoamide + Acetyl-CoA | cytosol | 2.3.1.12, 2.3.1.168 | 393130.11.peg.1109 | -
pyruvate dehydrogenase (dihydrolipoamide dehydrogenase) | dihydrolipoamide + NAD+ → H+ + NADH + lipoamide | cytosol | - | 393130.11.peg.1415 or 393130.11.peg.1110 | -
Pyruvate,phosphate dikinase. | phosphate + ATP + pyruvate → H+ + AMP + Diphosphate + Phosphoenolpyruvate | cytosol | 2.7.9.1 | 393130.11.peg.1914 | -
fructose-1-phosphate kinase | ATP + D-Fructose 1-phosphate → H+ + ADP + D-Fructose 1,6-bisphosphate | cytosol | 2.7.1.56 | 393130.11.peg.2145 or 393130.11.peg.2396 | -
ATPD-glucose 6-phosphotransferase | ATP + beta D-glucose → H+ + beta-D-glucose 6-phosphate + ADP | cytosol | - | 393130.11.peg.1383 | -
Phosphofructokinase | ATP + D-Tagatose 6-phosphate → H+ + ADP + D-Tagatose 1,6-biphosphate | cytosol | 2.7.1.11, 2.7.1.144, 2.7.1.56 | 393130.11.peg.1618 or (393130.11.peg.2145 and (393130.11.peg.2396 or 393130.11.peg.2145)) | -
phosphoglycerate mutase | D-Glycerate 2-phosphate ⇌ 3-Phospho-D-glycerate | cytosol | 5.4.2.1, 5.4.2.11, 5.4.2.12 | 393130.11.peg.2519 or 393130.8.peg.947 | -